One subsystem of AGORA2 Bacillus cereus AH820, a genome-scale metabolic model of Bacillus cereus AH820, version 2.01: 133 reactions and 44 genes (part 1 of 2).

reaction | equation | compartment | EC | gene rule | PMID
2-methylpropionyl-ACPmalonyl-[acyl-carrier-protein] C-acyltransferase (decarboxylating) | 2-methylpropionyl-ACP,isobutyryl-ACP + proton + Malonyl-[acyl-carrier protein] => 4-methyl-3-oxo-pentanoyl-ACP + acyl carrier protein + Carbon dioxide | cytosol | 2.3.1.41 | BCAH820_RS06310 and (BCAH820_RS06305 or BCAH820_RS09870) | -
4-methyl-3-oxo-pentanoyl-ACPNADP+ oxidoreductase | 4-methyl-3-oxo-pentanoyl-ACP + proton + Nicotinamide adenine dinucleotide phosphate - reduced <=> 4-methyl-3-hydroxy-pentanoyl-ACP + Nicotinamide adenine dinucleotide phosphate | cytosol | 1.1.1.100 | BCAH820_RS19235 or BCAH820_RS17780 or BCAH820_RS20090 or BCAH820_RS10010 or BCAH820_RS00970 or BCAH820_RS23595 | -
3-methylbutanoyl-ACPmalonyl-[acyl-carrier-protein] C-acyltransferase (decarboxylating) | 3-methylbutanoyl-ACP,isovaleryl-ACP + proton + Malonyl-[acyl-carrier protein] => 5-methyl-3-oxo-hexanoyl-ACP + acyl carrier protein + Carbon dioxide | cytosol | 2.3.1.41 | BCAH820_RS06310 and (BCAH820_RS09870 or BCAH820_RS06305) | -
5-methyl-3-oxo-hexanoyl-ACPNADP+ oxidoreductase | 5-methyl-3-oxo-hexanoyl-ACP + proton + Nicotinamide adenine dinucleotide phosphate - reduced <=> 5-methyl-3-hydroxy-hexanoyl-ACP + Nicotinamide adenine dinucleotide phosphate | cytosol | 1.1.1.100 | BCAH820_RS19235 or BCAH820_RS20090 or BCAH820_RS10010 or BCAH820_RS17780 or BCAH820_RS00970 or BCAH820_RS23595 | -
5-methyl-3-hydroxy-hexanoyl-ACP hydro-lyase | 5-methyl-3-hydroxy-hexanoyl-ACP => 5-methyl-trans-hex-2-enoyl-ACP + Water | cytosol | 4.2.1.59 | - | -
5-methyl-trans-hex-2-enoyl-ACPNAD+ oxidoreductase (A-specific) | 5-methyl-trans-hex-2-enoyl-ACP + proton + Nicotinamide adenine dinucleotide - reduced => 5-methyl-hexanoyl-ACP + Nicotinamide adenine dinucleotide | cytosol | 1.3.1.9 | BCAH820_RS06525 | -
5-methyl-hexanoyl-ACPmalonyl-[acyl-carrier-protein] C-acyltransferase (decarboxylating) | 5-methyl-hexanoyl-ACP + proton + Malonyl-[acyl-carrier protein] => 7-methyl-3-oxo-octanoyl-ACP + acyl carrier protein + Carbon dioxide | cytosol | 2.3.1.41 | BCAH820_RS06310 and (BCAH820_RS06305 or BCAH820_RS09870) | -
7-methyl-3-oxo-octanoyl-ACPNADP+ oxidoreductase | 7-methyl-3-oxo-octanoyl-ACP + proton + Nicotinamide adenine dinucleotide phosphate - reduced <=> 7-methyl-3-hydroxy-octanoyl-ACP + Nicotinamide adenine dinucleotide phosphate | cytosol | 1.1.1.100 | BCAH820_RS00970 or BCAH820_RS23595 or BCAH820_RS19235 or BCAH820_RS20090 or BCAH820_RS17780 or BCAH820_RS10010 | -
7-methyl-3-hydroxy-octanoyl-ACP hydro-lyase | 7-methyl-3-hydroxy-octanoyl-ACP => 7-methyl-trans-oct-2-enoyl-ACP + Water | cytosol | 4.2.1.59 | - | -
7-methyl-trans-oct-2-enoyl-ACPNAD+ oxidoreductase (A-specific) | 7-methyl-trans-oct-2-enoyl-ACP + proton + Nicotinamide adenine dinucleotide - reduced => 7-methyl-octanoyl-ACP + Nicotinamide adenine dinucleotide | cytosol | 1.3.1.9 | BCAH820_RS06525 | -
7-methyl-octanoyl-ACPmalonyl-[acyl-carrier-protein] C-acyltransferase (decarboxylating) | 7-methyl-octanoyl-ACP + proton + Malonyl-[acyl-carrier protein] => 9-methyl-3-oxo-decanoyl-ACP + acyl carrier protein + Carbon dioxide | cytosol | 2.3.1.41 | BCAH820_RS06310 and (BCAH820_RS09870 or BCAH820_RS06305) | -
9-methyl-3-oxo-decanoyl-ACPNADP+ oxidoreductase | 9-methyl-3-oxo-decanoyl-ACP + proton + Nicotinamide adenine dinucleotide phosphate - reduced <=> 9-methyl-3-hydroxy-decanoyl-ACP + Nicotinamide adenine dinucleotide phosphate | cytosol | 1.1.1.100 | BCAH820_RS17780 or BCAH820_RS20090 or BCAH820_RS10010 or BCAH820_RS19235 or BCAH820_RS23595 or BCAH820_RS00970 | -
9-methyl-3-hydroxy-decanoyl-ACP hydro-lyase | 9-methyl-3-hydroxy-decanoyl-ACP => 9-methyl-trans-dec-2-enoyl-ACP + Water | cytosol | 4.2.1.59 | - | -
9-methyl-trans-dec-2-enoyl-ACPNAD+ oxidoreductase (A-specific) | 9-methyl-trans-dec-2-enoyl-ACP + proton + Nicotinamide adenine dinucleotide - reduced => 9-methyl-decanoyl-ACP + Nicotinamide adenine dinucleotide | cytosol | 1.3.1.9 | BCAH820_RS06525 | -
9-methyl-decanoyl-ACPmalonyl-[acyl-carrier-protein] C-acyltransferase (decarboxylating) | 9-methyl-decanoyl-ACP + proton + Malonyl-[acyl-carrier protein] => 11-methyl-3-oxo-dodecanoyl-ACP + acyl carrier protein + Carbon dioxide | cytosol | 2.3.1.41 | (BCAH820_RS09870 or BCAH820_RS06305) and BCAH820_RS06310 | -
11-methyl-3-oxo-dodecanoyl-ACPNADP+ oxidoreductase | 11-methyl-3-oxo-dodecanoyl-ACP + proton + Nicotinamide adenine dinucleotide phosphate - reduced <=> 11-methyl-3-hydroxy-dodecanoyl-ACP + Nicotinamide adenine dinucleotide phosphate | cytosol | 1.1.1.100 | BCAH820_RS23595 or BCAH820_RS00970 or BCAH820_RS20090 or BCAH820_RS10010 or BCAH820_RS17780 or BCAH820_RS19235 | -
11-methyl-3-hydroxy-dodecanoyl-ACP hydro-lyase | 11-methyl-3-hydroxy-dodecanoyl-ACP => 11-methyl-trans-dodec-2-enoyl-ACP + Water | cytosol | 4.2.1.59 | - | -
11-methyl-trans-dodec-2-enoyl-ACPNAD+ oxidoreductase (A-specific) | 11-methyl-trans-dodec-2-enoyl-ACP + proton + Nicotinamide adenine dinucleotide - reduced => 11-methyl-dodecanoyl-ACP + Nicotinamide adenine dinucleotide | cytosol | 1.3.1.9 | BCAH820_RS06525 | -
11-methyl-dodecanoyl-ACPmalonyl-[acyl-carrier-protein] C-acyltransferase (decarboxylating) | 11-methyl-dodecanoyl-ACP + proton + Malonyl-[acyl-carrier protein] => 13-methyl-3-oxo-tetra-decanoyl-ACP + acyl carrier protein + Carbon dioxide | cytosol | 2.3.1.41 | BCAH820_RS06310 and (BCAH820_RS06305 or BCAH820_RS09870) | -
13-methyl-3-oxo-tetra-decanoyl-ACPNADP+ oxidoreductase | 13-methyl-3-oxo-tetra-decanoyl-ACP + proton + Nicotinamide adenine dinucleotide phosphate - reduced <=> 13-methyl-3-hydroxy-tetra-decanoyl-ACP + Nicotinamide adenine dinucleotide phosphate | cytosol | 1.1.1.100 | BCAH820_RS00970 or BCAH820_RS23595 or BCAH820_RS19235 or BCAH820_RS20090 or BCAH820_RS10010 or BCAH820_RS17780 | -
13-methyl-3-hydroxy-tetra-decanoyl-ACP hydro-lyase | 13-methyl-3-hydroxy-tetra-decanoyl-ACP => 13-methyl-trans-tetra-dec-2-enoyl-ACP + Water | cytosol | 4.2.1.59 | - | -
13-methyl-trans-tetra-dec-2-enoyl-ACPNAD+ oxidoreductase (A-specific) | 13-methyl-trans-tetra-dec-2-enoyl-ACP + proton + Nicotinamide adenine dinucleotide - reduced => 13-methyl-tetra-decanoyl-ACP + Nicotinamide adenine dinucleotide | cytosol | 1.3.1.9 | BCAH820_RS06525 | -
13-methyl-tetra-decanoyl-ACPmalonyl-[acyl-carrier-protein] C-acyltransferase (decarboxylating) | 13-methyl-tetra-decanoyl-ACP + proton + Malonyl-[acyl-carrier protein] => 15-methyl-3-oxo-hexa-decanoyl-ACP + acyl carrier protein + Carbon dioxide | cytosol | 2.3.1.41 | BCAH820_RS06310 and (BCAH820_RS06305 or BCAH820_RS09870) | -
15-methyl-3-oxo-hexa-decanoyl-ACPNADP+ oxidoreductase | 15-methyl-3-oxo-hexa-decanoyl-ACP + proton + Nicotinamide adenine dinucleotide phosphate - reduced <=> 15-methyl-3-hydroxy-hexa-decanoyl-ACP + Nicotinamide adenine dinucleotide phosphate | cytosol | 1.1.1.100 | BCAH820_RS00970 or BCAH820_RS23595 or BCAH820_RS19235 or BCAH820_RS10010 or BCAH820_RS20090 or BCAH820_RS17780 | -
15-methyl-3-hydroxy-hexa-decanoyl-ACP hydro-lyase | 15-methyl-3-hydroxy-hexa-decanoyl-ACP => 15-methyl-trans-hexa-dec-2-enoyl-ACP + Water | cytosol | 4.2.1.59 | - | -
15-methyl-trans-hexa-dec-2-enoyl-ACPNAD+ oxidoreductase (A-specific) | 15-methyl-trans-hexa-dec-2-enoyl-ACP + proton + Nicotinamide adenine dinucleotide - reduced => 15-methyl-hexa-decanoyl-ACP + Nicotinamide adenine dinucleotide | cytosol | 1.3.1.9 | BCAH820_RS06525 | -
4-methyl-3-oxo-hexanoyl-ACPmalonyl-[acyl-carrier-protein] C-acyltransferase (decarboxylating) | 2-methylbutanoyl-ACP,2-methylbutyryl-ACP + proton + Malonyl-[acyl-carrier protein] => 4-methyl-3-oxo-hexanoyl-ACP + acyl carrier protein + Carbon dioxide | cytosol | 2.3.1.41 | (BCAH820_RS09870 or BCAH820_RS06305) and BCAH820_RS06310 | -
4-methyl-3-oxo-hexanoyl-ACPNADP+ oxidoreductase | 4-methyl-3-oxo-hexanoyl-ACP + proton + Nicotinamide adenine dinucleotide phosphate - reduced <=> 4-methyl-3-hydroxy-hexanoyl-ACP + Nicotinamide adenine dinucleotide phosphate | cytosol | 1.1.1.100 | BCAH820_RS17780 or BCAH820_RS20090 or BCAH820_RS10010 or BCAH820_RS19235 or BCAH820_RS23595 or BCAH820_RS00970 | -
4-methyl-3-hydroxy-hexanoyl-ACP hydro-lyase | 4-methyl-3-hydroxy-hexanoyl-ACP => 4-methyl-trans-hex-2-enoyl-ACP + Water | cytosol | 4.2.1.59 | - | -
4-methyl-trans-hex-2-enoyl-ACPNAD+ oxidoreductase (A-specific) | 4-methyl-trans-hex-2-enoyl-ACP + proton + Nicotinamide adenine dinucleotide - reduced => 4-methyl-hexanoyl-ACP + Nicotinamide adenine dinucleotide | cytosol | 1.3.1.9 | BCAH820_RS06525 | -
4-methyl-hexanoyl-ACPmalonyl-[acyl-carrier-protein] C-acyltransferase (decarboxylating) | 4-methyl-hexanoyl-ACP + proton + Malonyl-[acyl-carrier protein] => 6-methyl-3-oxo-octanoyl-ACP + acyl carrier protein + Carbon dioxide | cytosol | 2.3.1.41 | BCAH820_RS06310 and (BCAH820_RS06305 or BCAH820_RS09870) | -
6-methyl-3-oxo-octanoyl-ACPNADP+ oxidoreductase | 6-methyl-3-oxo-octanoyl-ACP + proton + Nicotinamide adenine dinucleotide phosphate - reduced <=> 6-methyl-3-hydroxy-octanoyl-ACP + Nicotinamide adenine dinucleotide phosphate | cytosol | 1.1.1.100 | BCAH820_RS19235 or BCAH820_RS20090 or BCAH820_RS10010 or BCAH820_RS17780 or BCAH820_RS00970 or BCAH820_RS23595 | -
6-methyl-3-hydroxy-octanoyl-ACP hydro-lyase | 6-methyl-3-hydroxy-octanoyl-ACP => 6-methyl-trans-oct-2-enoyl-ACP + Water | cytosol | 4.2.1.59 | - | -
6-methyl-trans-oct-2-enoyl-ACPNAD+ oxidoreductase (A-specific) | 6-methyl-trans-oct-2-enoyl-ACP + proton + Nicotinamide adenine dinucleotide - reduced => 6-methyl-octanoyl-ACP + Nicotinamide adenine dinucleotide | cytosol | 1.3.1.9 | BCAH820_RS06525 | -
6-methyl-octanoyl-ACPmalonyl-[acyl-carrier-protein] C-acyltransferase (decarboxylating) | 6-methyl-octanoyl-ACP + proton + Malonyl-[acyl-carrier protein] => 8-methyl-3-oxo-decanoyl-ACP + acyl carrier protein + Carbon dioxide | cytosol | 2.3.1.41 | BCAH820_RS06310 and (BCAH820_RS09870 or BCAH820_RS06305) | -
8-methyl-3-oxo-decanoyl-ACPNADP+ oxidoreductase | 8-methyl-3-oxo-decanoyl-ACP + proton + Nicotinamide adenine dinucleotide phosphate - reduced <=> 8-methyl-3-hydroxy-decanoyl-ACP + Nicotinamide adenine dinucleotide phosphate | cytosol | 1.1.1.100 | BCAH820_RS23595 or BCAH820_RS00970 or BCAH820_RS17780 or BCAH820_RS20090 or BCAH820_RS10010 or BCAH820_RS19235 | -
8-methyl-3-hydroxy-decanoyl-ACP hydro-lyase | 8-methyl-3-hydroxy-decanoyl-ACP => 8-methyl-trans-dec-2-enoyl-ACP + Water | cytosol | 4.2.1.59 | - | -
8-methyl-trans-dec-2-enoyl-ACPNAD+ oxidoreductase (A-specific) | 8-methyl-trans-dec-2-enoyl-ACP + proton + Nicotinamide adenine dinucleotide - reduced => 8-methyl-decanoyl-ACP + Nicotinamide adenine dinucleotide | cytosol | 1.3.1.9 | BCAH820_RS06525 | -
8-methyl-decanoyl-ACPmalonyl-[acyl-carrier-protein] C-acyltransferase (decarboxylating) | 8-methyl-decanoyl-ACP + proton + Malonyl-[acyl-carrier protein] => 10-methyl-3-oxo-dodecanoyl-ACP + acyl carrier protein + Carbon dioxide | cytosol | 2.3.1.41 | BCAH820_RS06310 and (BCAH820_RS09870 or BCAH820_RS06305) | -
10-methyl-3-oxo-dodecanoyl-ACPNADP+ oxidoreductase | 10-methyl-3-oxo-dodecanoyl-ACP + proton + Nicotinamide adenine dinucleotide phosphate - reduced <=> 10-methyl-3-hydroxy-dodecanoyl-ACP + Nicotinamide adenine dinucleotide phosphate | cytosol | 1.1.1.100 | BCAH820_RS23595 or BCAH820_RS00970 or BCAH820_RS20090 or BCAH820_RS10010 or BCAH820_RS17780 or BCAH820_RS19235 | -
10-methyl-3-hydroxy-dodecanoyl-ACP hydro-lyase | 10-methyl-3-hydroxy-dodecanoyl-ACP => 10-methyl-trans-dodec-2-enoyl-ACP + Water | cytosol | 4.2.1.59 | - | -
10-methyl-trans-dodec-2-enoyl-ACPNAD+ oxidoreductase (A-specific) | 10-methyl-trans-dodec-2-enoyl-ACP + proton + Nicotinamide adenine dinucleotide - reduced => 10-methyl-dodecanoyl-ACP + Nicotinamide adenine dinucleotide | cytosol | 1.3.1.9 | BCAH820_RS06525 | -
10-methyl-dodecanoyl-ACPmalonyl-[acyl-carrier-protein] C-acyltransferase (decarboxylating) | 10-methyl-dodecanoyl-ACP + proton + Malonyl-[acyl-carrier protein] => 12-methyl-3-oxo-tetra-decanoyl-ACP + acyl carrier protein + Carbon dioxide | cytosol | 2.3.1.41 | BCAH820_RS06310 and (BCAH820_RS06305 or BCAH820_RS09870) | -
12-methyl-3-oxo-tetra-decanoyl-ACPNADP+ oxidoreductase | 12-methyl-3-oxo-tetra-decanoyl-ACP + proton + Nicotinamide adenine dinucleotide phosphate - reduced <=> 12-methyl-3-hydroxy-tetra-decanoyl-ACP + Nicotinamide adenine dinucleotide phosphate | cytosol | 1.1.1.100 | BCAH820_RS23595 or BCAH820_RS00970 or BCAH820_RS20090 or BCAH820_RS17780 or BCAH820_RS10010 or BCAH820_RS19235 | -
12-methyl-3-hydroxy-tetra-decanoyl-ACP hydro-lyase | 12-methyl-3-hydroxy-tetra-decanoyl-ACP => 12-methyl-trans-tetra-dec-2-enoyl-ACP + Water | cytosol | 4.2.1.59 | - | -
12-methyl-trans-tetra-dec-2-enoyl-ACPNAD+ oxidoreductase (A-specific) | 12-methyl-trans-tetra-dec-2-enoyl-ACP + proton + Nicotinamide adenine dinucleotide - reduced => 12-methyl-tetra-decanoyl-ACP + Nicotinamide adenine dinucleotide | cytosol | 1.3.1.9 | BCAH820_RS06525 | -
12-methyl-tetra-decanoyl-ACPmalonyl-[acyl-carrier-protein] C-acyltransferase (decarboxylating) | 12-methyl-tetra-decanoyl-ACP + proton + Malonyl-[acyl-carrier protein] => 14-methyl-3-oxo-hexa-decanoyl-ACP + acyl carrier protein + Carbon dioxide | cytosol | 2.3.1.41 | BCAH820_RS06310 and (BCAH820_RS09870 or BCAH820_RS06305) | -
14-methyl-3-oxo-hexa-decanoyl-ACPNADP+ oxidoreductase | 14-methyl-3-oxo-hexa-decanoyl-ACP + proton + Nicotinamide adenine dinucleotide phosphate - reduced <=> 14-methyl-3-hydroxy-hexa-decanoyl-ACP + Nicotinamide adenine dinucleotide phosphate | cytosol | 1.1.1.100 | BCAH820_RS19235 or BCAH820_RS17780 or BCAH820_RS20090 or BCAH820_RS10010 or BCAH820_RS00970 or BCAH820_RS23595 | -
14-methyl-3-hydroxy-hexa-decanoyl-ACP hydro-lyase | 14-methyl-3-hydroxy-hexa-decanoyl-ACP => 14-methyl-trans-hexa-dec-2-enoyl-ACP + Water | cytosol | 4.2.1.59 | - | -
14-methyl-trans-hexa-dec-2-enoyl-ACPNAD+ oxidoreductase (A-specific) | 14-methyl-trans-hexa-dec-2-enoyl-ACP + proton + Nicotinamide adenine dinucleotide - reduced => 14-methyl-hexa-decanoyl-ACP + Nicotinamide adenine dinucleotide | cytosol | 1.3.1.9 | BCAH820_RS06525 | -
10-methyl-trans-undec-2-enoyl-ACPNAD+ oxidoreductase (A-specific) | 10-methyl-trans-undec-2-enoyl-ACP + proton + Nicotinamide adenine dinucleotide - reduced => 10-methyl-undecanoyl-ACP + Nicotinamide adenine dinucleotide | cytosol | 1.3.1.9 | BCAH820_RS06525 | -
10-methyl-undecanoyl-ACPmalonyl-[acyl-carrier-protein] C-acyltransferase (decarboxylating) | 10-methyl-undecanoyl-ACP + proton + Malonyl-[acyl-carrier protein] => 12-methyl-3-oxo-tridecanoyl-ACP + acyl carrier protein + Carbon dioxide | cytosol | 2.3.1.41 | (BCAH820_RS09870 or BCAH820_RS06305) and BCAH820_RS06310 | -
12-methyl-3-oxo-tridecanoyl-ACPNADP+ oxidoreductase | 12-methyl-3-oxo-tridecanoyl-ACP + proton + Nicotinamide adenine dinucleotide phosphate - reduced <=> 12-methyl-3-hydroxy-tridecanoyl-ACP + Nicotinamide adenine dinucleotide phosphate | cytosol | 1.1.1.100 | BCAH820_RS23595 or BCAH820_RS00970 or BCAH820_RS20090 or BCAH820_RS10010 or BCAH820_RS17780 or BCAH820_RS19235 | -
12-methyl-trans-tridec-2-enoyl-ACPNAD+ oxidoreductase (A-specific) | 12-methyl-trans-tridec-2-enoyl-ACP + proton + Nicotinamide adenine dinucleotide - reduced => 12-methyl-tridecanoyl-ACP + Nicotinamide adenine dinucleotide | cytosol | 1.3.1.9 | BCAH820_RS06525 | -
12-methyl-tridecanoyl-ACPmalonyl-[acyl-carrier-protein] C-acyltransferase (decarboxylating) | 12-methyl-tridecanoyl-ACP + proton + Malonyl-[acyl-carrier protein] => 14-methyl-3-oxo-pentadecanoyl-ACP + acyl carrier protein + Carbon dioxide | cytosol | 2.3.1.41 | BCAH820_RS06310 and (BCAH820_RS09870 or BCAH820_RS06305) | -
14-methyl-3-oxo-pentadecanoyl-ACPNADP+ oxidoreductase | 14-methyl-3-oxo-pentadecanoyl-ACP + proton + Nicotinamide adenine dinucleotide phosphate - reduced <=> 14-methyl-3-hydroxy-pentadecanoyl-ACP + Nicotinamide adenine dinucleotide phosphate | cytosol | 1.1.1.100 | BCAH820_RS00970 or BCAH820_RS23595 or BCAH820_RS19235 or BCAH820_RS20090 or BCAH820_RS10010 or BCAH820_RS17780 | -
14-methyl-trans-pentadec-2-enoyl-ACPNAD+ oxidoreductase (A-specific) | 14-methyl-trans-pentadec-2-enoyl-ACP + proton + Nicotinamide adenine dinucleotide - reduced => 14-methyl-pentadecanoyl-ACP + Nicotinamide adenine dinucleotide | cytosol | 1.3.1.9 | BCAH820_RS06525 | -
4-methyl-trans-pent-2-enoyl-ACPNAD+ oxidoreductase (A-specific) | 4-methyl-trans-pent-2-enoyl-ACP + proton + Nicotinamide adenine dinucleotide - reduced => 4-methyl-pentanoyl-ACP + Nicotinamide adenine dinucleotide | cytosol | 1.3.1.9 | BCAH820_RS06525 | -
4-methyl-pentanoyl-ACPmalonyl-[acyl-carrier-protein] C-acyltransferase (decarboxylating) | 4-methyl-pentanoyl-ACP + proton + Malonyl-[acyl-carrier protein] => 6-methyl-3-oxo-heptanoyl-ACP + acyl carrier protein + Carbon dioxide | cytosol | 2.3.1.41 | BCAH820_RS06310 and (BCAH820_RS06305 or BCAH820_RS09870) | -
6-methyl-3-oxo-heptanoyl-ACPNADP+ oxidoreductase | 6-methyl-3-oxo-heptanoyl-ACP + proton + Nicotinamide adenine dinucleotide phosphate - reduced <=> 6-methyl-3-hydroxy-heptanoyl-ACP + Nicotinamide adenine dinucleotide phosphate | cytosol | 1.1.1.100 | BCAH820_RS19235 or BCAH820_RS17780 or BCAH820_RS20090 or BCAH820_RS10010 or BCAH820_RS00970 or BCAH820_RS23595 | -
6-methyl-trans-hept-2-enoyl-ACPNAD+ oxidoreductase (A-specific) | 6-methyl-trans-hept-2-enoyl-ACP + proton + Nicotinamide adenine dinucleotide - reduced => 6-methyl-heptanoyl-ACP + Nicotinamide adenine dinucleotide | cytosol | 1.3.1.9 | BCAH820_RS06525 | -
6-methyl-heptanoyl-ACPmalonyl-[acyl-carrier-protein] C-acyltransferase (decarboxylating) | 6-methyl-heptanoyl-ACP + proton + Malonyl-[acyl-carrier protein] => 8-methyl-3-oxo-nonanoyl-ACP + acyl carrier protein + Carbon dioxide | cytosol | 2.3.1.41 | BCAH820_RS06310 and (BCAH820_RS06305 or BCAH820_RS09870) | -
8-methyl-3-oxo-nonanoyl-ACPNADP+ oxidoreductase | 8-methyl-3-oxo-nonanoyl-ACP + proton + Nicotinamide adenine dinucleotide phosphate - reduced <=> 8-methyl-3-hydroxy-nonanoyl-ACP + Nicotinamide adenine dinucleotide phosphate | cytosol | 1.1.1.100 | BCAH820_RS19235 or BCAH820_RS10010 or BCAH820_RS20090 or BCAH820_RS17780 or BCAH820_RS00970 or BCAH820_RS23595 | -
8-methyl-trans-non-2-enoyl-ACPNAD+ oxidoreductase (A-specific) | 8-methyl-trans-non-2-enoyl-ACP + proton + Nicotinamide adenine dinucleotide - reduced => 8-methyl-nonanoyl-ACP + Nicotinamide adenine dinucleotide | cytosol | 1.3.1.9 | BCAH820_RS06525 | -
8-methyl-nonanoyl-ACPmalonyl-[acyl-carrier-protein] C-acyltransferase (decarboxylating) | 8-methyl-nonanoyl-ACP + proton + Malonyl-[acyl-carrier protein] => 10-methyl-3-oxo-undecanoyl-ACP + acyl carrier protein + Carbon dioxide | cytosol | 2.3.1.41 | BCAH820_RS06310 and (BCAH820_RS09870 or BCAH820_RS06305) | -
10-methyl-3-oxo-undecanoyl-ACPNADP+ oxidoreductase | 10-methyl-3-oxo-undecanoyl-ACP + proton + Nicotinamide adenine dinucleotide phosphate - reduced <=> 10-methyl-3-hydroxy-undecanoyl-ACP + Nicotinamide adenine dinucleotide phosphate | cytosol | 1.1.1.100 | BCAH820_RS23595 or BCAH820_RS00970 or BCAH820_RS20090 or BCAH820_RS10010 or BCAH820_RS17780 or BCAH820_RS19235 | -
3-hydroxyacyl-CoA dehydratase (3-hydroxyisobutyryl-CoA) | 2-Methylprop-2-enoyl-CoA + Water => (S)-3-Hydroxyisobutyryl-CoA | cytosol | 4.2.1.17 | WP_000787370.1 or WP_000914178.1 or WP_000911293.1 or WP_000025004.1 or WP_000869341.1 or WP_002036184.1 or BCAH820_RS23075 | -
3-hydroxyacyl-CoA ((R)-3-hydroxybutanoyl-CoA) | (R)-3-hydroxybutanoyl-CoA(4-) <=> crotonoyl-CoA(4-) + Water | cytosol | 4.2.1.55 | WP_001067916.1 or WP_000939785.1 or BCAH820_RS04935 or BCAH820_RS15220 or BCAH820_RS07050 | -

Subsystem: Fatty acid synthesis